Cardiolipin Biosynthesis CL(14:1(9Z)/18:3(9Z,12Z,15Z)/18:3(9Z,12Z,15Z)/20:4(8Z,11Z,14Z,17Z)) (SMP0097584, PW098607)

Organism: Drosophila melanogaster
Category: Metabolite Pathway / Metabolic

Description
Cardiolipin (CL) is an important component of the inner mitochondrial membrane where it constitutes about 20% of the total lipid composition. It is essential for the optimal function of numerous enzymes that are involved in mitochondrial energy metabolism (Wikipedia). Cardiolipin biosynthesis occurs mainly in the mitochondria, but there also exists an alternative synthesis route for CDP-diacylglycerol that takes place in the endoplasmic reticulum. This second route may supplement this pathway. All membrane-localized enzymes are coloured dark green in the image. First, dihydroxyacetone phosphate (or glycerone phosphate) from glycolysis is used by the cytosolic enzyme glycerol-3-phosphate dehydrogenase [NAD(+)] to synthesize sn-glycerol 3-phosphate. Second, the mitochondrial outer membrane enzyme glycerol-3-phosphate acyltransferase esterifies an acyl-group to the sn-1 position of sn-glycerol 3-phosphate to form 1-acyl-sn-glycerol 3-phosphate (lysophosphatidic acid or LPA). Third, the enzyme 1-acyl-sn-glycerol-3-phosphate acyltransferase converts LPA into phosphatidic acid (PA or 1,2-diacyl-sn-glycerol 3-phosphate) by esterifying an acyl-group to the sn-2 position of the glycerol backbone. PA is then transferred to the inner mitochondrial membrane to continue cardiolipin synthesis. Fourth, magnesium-dependent phosphatidate cytidylyltransferase catalyzes the conversion of PA into CDP-diacylglycerol. Fifth, CDP-diacylglycerol--glycerol-3-phosphate 3-phosphatidyltransferase synthesizes phosphatidylglycerophosphate (PGP). Sixth, phosphatidylglycerophosphatase and protein-tyrosine phosphatase dephosphorylates PGP to form phosphatidylglycerol (PG). Last, cardiolipin synthase catalyzes the synthesis of cardiolipin by transferring a phosphatidyl group from a second CDP-diacylglycerol to PG. It requires a divalent metal cation cofactor.

Reactions and transport
1. NADH + Dihydroxyacetone phosphate + Hydrogen Ion => NAD + Glycerol 3-phosphate; catalyst: Glycerol-3-phosphate dehydrogenase [NAD(+)], cytoplasmic (Gpdh)
2. Myristoleoyl-CoA + Glycerol 3-phosphate => Coenzyme A + LPA(14:1(9Z)/0:0); catalyst: BcDNA.GH07066 (mino)
3. alpha-Linolenoyl-CoA + LPA(14:1(9Z)/0:0) => Coenzyme A + PA(14:1(9Z)/18:3(9Z,12Z,15Z)); catalyst: 1-acyl-sn-glycerol-3-phosphate acyltransferase (Agpat1)
4. Transport: PA(14:1(9Z)/18:3(9Z,12Z,15Z)) [Mitochondrial Outer Membrane] => PA(14:1(9Z)/18:3(9Z,12Z,15Z)) [Mitochondrial Inner Membrane]
5. Cytidine triphosphate + PA(14:1(9Z)/18:3(9Z,12Z,15Z)) => CDP-DG(14:1(9Z)/18:3(9Z,12Z,15Z)) + Pyrophosphate; catalyst: Phosphatidate cytidylyltransferase (CdsA-RA); EC 2.7.7.41
6. CDP-DG(14:1(9Z)/18:3(9Z,12Z,15Z)) + Glycerol 3-phosphate => Cytidine monophosphate + PGP(14:1(9Z)/18:3(9Z,12Z,15Z)); catalyst: CDP-diacylglycerol--glycerol-3-phosphate 3-phosphatidyltransferase (PL D); EC 2.7.8.5
7. Water + PGP(14:1(9Z)/18:3(9Z,12Z,15Z)) => PG(14:1(9Z)/18:3(9Z,12Z,15Z)) + Phosphate; catalyst: Phosphatidylglycerophosphatase and protein-tyrosine phosphatase 1 (PTPMT1)
8. CDP-DG(18:3(9Z,12Z,15Z)/20:4(8Z,11Z,14Z,17Z)) + PG(14:1(9Z)/18:3(9Z,12Z,15Z)) => Cytidine monophosphate + CL(14:1(9Z)/18:3(9Z,12Z,15Z)/18:3(9Z,12Z,15Z)/20:4(8Z,11Z,14Z,17Z)); catalyst: Probable cardiolipin synthase (CMP-forming) (CLS)

Linked pathways
Glycolysis via Dihydroxyacetone phosphate

Proteins
Phosphatidate cytidylyltransferase (CdsA-RA, B6IDT4); BcDNA.GH07066 (mino, Q9Y137); 1-acyl-sn-glycerol-3-phosphate acyltransferase (Agpat1, Q9VYJ4); Glycerol-3-phosphate dehydrogenase [NAD(+)], cytoplasmic (Gpdh, Q9VML0); CDP-diacylglycerol--glycerol-3-phosphate 3-phosphatidyltransferase (PL D, Q9VE36); Phosphatidylglycerophosphatase and protein-tyrosine phosphatase 1 (PTPMT1, Q9VCI6); Probable cardiolipin synthase (CMP-forming) (CLS, Q9VBN4)

Metabolites
CDP-DG(14:1(9Z)/18:3(9Z,12Z,15Z)); CDP-DG(18:3(9Z,12Z,15Z)/20:4(8Z,11Z,14Z,17Z)); CL(14:1(9Z)/18:3(9Z,12Z,15Z)/18:3(9Z,12Z,15Z)/20:4(8Z,11Z,14Z,17Z)); Coenzyme A; Cytidine monophosphate; Cytidine triphosphate; Dihydroxyacetone phosphate; Glycerol 3-phosphate; Hydrogen Ion; LPA(14:1(9Z)/0:0); Myristoleoyl-CoA; NAD; NADH; PA(14:1(9Z)/18:3(9Z,12Z,15Z)); PG(14:1(9Z)/18:3(9Z,12Z,15Z)); PGP(14:1(9Z)/18:3(9Z,12Z,15Z)); Phosphate; Pyrophosphate; Water; alpha-Linolenoyl-CoA

References
PMID 21676256, PMID 22409430, PMID 21985965, PMID 10731132, PMID 12537568, PMID 12537572